Genome-scale model of Yarrowia lipolytica W29 (yhong075-sketch/iyali26_gem): Lysine biosynthesis
Organism: Yarrowia lipolytica
9 reactions and 10 genes.

1. 2-aminoadipate transaminase, EC 2.6.1.39, 2.6.1.57
   2-oxoadipic acid + L-glutamate + 2 H+_p+1 <-> 2-oxoglutarate + L-2-aminoadipate  (cytoplasm)
   Genes: COBRAProtein18 or YALI1_E24922g or YALI1_E34072g
   Rhea 12601, 12602; KEGG R01939; MetaNetX MNXR95160

2. saccharopine dehydrogenase (NAD, L-lysine forming), EC 1.5.1.7
   H2O + NAD + L-saccharopine + H+_p+1 <-> 2-oxoglutarate + NADH + L-lysine  (cytoplasm)
   Genes: COBRAProtein615
   Rhea 12440, 12441; KEGG R00715; MetaNetX MNXR188816

3. L-aminoadipate-semialdehyde dehydrogenase (NADPH), EC 1.2.1.31
   H+_p+1 + NADPH + L-2-aminoadipate <-> H2O + NADP(+)_C21H28N7O17P3 + L-allysine  (cytoplasm)
   Genes: COBRAProtein463 and COBRAProtein464
   Rhea 12304, 12305; KEGG R03103; MetaNetX MNXR148006

4. saccharopine dehydrogenase (NADP, L-glutamate forming), EC 1.5.1.10
   H+_p+1 + NADPH + L-glutamate + L-allysine <-> H2O + NADP(+)_C21H28N7O17P3 + L-saccharopine  (cytoplasm)
   Genes: YALI1_D29481g
   Rhea 10020, 10021; KEGG R02315; MetaNetX MNXR146359

5. homocitrate synthase, EC 2.3.3.14
   acetyl-CoA + 2-oxoglutarate + H2O -> CoA + homocitrate  (nucleus)
   Genes: COBRAProtein421
   MetaNetX MNXR198477

6. homocitrate synthase, EC 2.3.3.14
   H2O + acetyl-CoA + 2-oxoglutarate -> CoA + homocitrate  (mitochondria)
   Genes: COBRAProtein421
   MetaNetX MNXR198477

7. 2-methylcitrate dehydratase, EC 4.2.1.114, 4.2.1.36
   homocitrate <-> H2O + but-1-ene-1,2,4-tricarboxylic acid + 3 H+_p+1  (mitochondria)
   Genes: COBRAProtein33
   Rhea 57496, 57497; MetaNetX MNXR145545

8. homoacontinate hydratase, EC 4.2.1.36
   H2O + but-1-ene-1,2,4-tricarboxylic acid + 3 H+_p+1 <-> homoisocitrate  (mitochondria)
   Genes: COBRAProtein33
   Rhea 15485, 15486; KEGG R04371; MetaNetX MNXR100552

9. homoisocitrate dehydrogenase, EC 1.1.1.87
   NAD + homoisocitrate -> 2 H+_p+1 + NADH + CO2 + 2-oxoadipic acid  (mitochondria)
   Genes: YALI1_D13238g
   KEGG R04862; MetaNetX MNXR100637

Genes: COBRAProtein18, YALI1_E24922g, YALI1_E34072g, COBRAProtein33, COBRAProtein421, YALI1_D13238g, COBRAProtein615, YALI1_D29481g, COBRAProtein463, COBRAProtein464